AGORA2 Bifidobacterium breve MCC 0305: Glutamate metabolism
Organism: Bifidobacterium breve MCC 0305
5 reactions and 7 genes.

- D-Glutamate ⇌ L-glutamate in the cytosol. glutamate racemase (EC 5.1.1.3), encoded by BBM0305_RS05770.
- ATP + L-glutamate + Ammonium → ADP + L-glutamine + H+ + phosphate in the cytosol. Glutamine Synthetase (EC 6.3.1.2), encoded by BBM0305_RS08305 or BBM0305_RS05920.
- L-glutamine + H2O → L-glutamate + Ammonium in the cytosol. glutaminase (EC 1.4.1.13, 1.4.7.1, 3.5.1.2, 3.5.1.38, 4.3.3.6, 6.3.4.2, 6.3.5.2, 6.3.5.4, 6.3.5.5), encoded by BBM0305_RS06535.
- L-glutamate + H2O + NADP+ ⇌ 2-Oxoglutarate + H+ + NADPH + Ammonium in the cytosol. glutamate dehydrogenase (NADP) (EC 1.4.1.4), encoded by BBM0305_RS07155.
- 2 L-glutamate + NADP+ ⇌ 2-Oxoglutarate + L-glutamine + H+ + NADPH in the cytosol. L-Glutamate:NADP+ oxidoreductase (transaminating) (EC 1.4.1.13), encoded by BBM0305_RS02495 and BBM0305_RS02500.

Genes: BBM0305_RS08305, BBM0305_RS05920, BBM0305_RS07155, BBM0305_RS06535, BBM0305_RS02495, BBM0305_RS02500, BBM0305_RS05770